A KEGG organism pathway
Organism: Vairimorpha ceranae (Eukaryotes > Fungi > Fungi incertae sedis > Microsporidia)
Projected from a reference pathway through KEGG orthologs, so not all of it need apply to this organism.

Reactions
  3-Oxopalmitoyl-CoA <=> Tetradecanoyl-CoA + Acetyl-CoA. Tetradecanoyl-CoA + Acetyl-CoA <=> CoA + 3-Oxopalmitoyl-CoA (R03991, EC 2.3.1.16). Catalysed by acetyl-CoA acyltransferase 1: NCER_101355.
  3-Oxotetradecanoyl-CoA <=> Lauroyl-CoA + Acetyl-CoA. Lauroyl-CoA + Acetyl-CoA <=> CoA + 3-Oxotetradecanoyl-CoA (R03858, EC 2.3.1.16). Catalysed by acetyl-CoA acyltransferase 1: NCER_101355.
  3-Oxododecanoyl-CoA <=> Decanoyl-CoA + Acetyl-CoA. Decanoyl-CoA + Acetyl-CoA <=> CoA + 3-Oxododecanoyl-CoA (R04742, EC 2.3.1.16). Catalysed by acetyl-CoA acyltransferase 1: NCER_101355.
  3-Oxodecanoyl-CoA <=> Octanoyl-CoA + Acetyl-CoA. Octanoyl-CoA + Acetyl-CoA <=> CoA + 3-Oxodecanoyl-CoA (R03778, EC 2.3.1.16). Catalysed by acetyl-CoA acyltransferase 1: NCER_101355.
  3-Oxooctanoyl-CoA <=> Hexanoyl-CoA + Acetyl-CoA. Hexanoyl-CoA + Acetyl-CoA <=> CoA + 3-Oxooctanoyl-CoA (R04747, EC 2.3.1.16). Catalysed by acetyl-CoA acyltransferase 1: NCER_101355.
  3-Oxohexanoyl-CoA <=> Butanoyl-CoA + Acetyl-CoA. Acetyl-CoA + Butanoyl-CoA <=> CoA + 3-Oxohexanoyl-CoA (R01177, EC 2.3.1.16). Catalysed by acetyl-CoA acyltransferase 1: NCER_101355.
  Acetoacetyl-CoA <=> Acetyl-CoA. 2 Acetyl-CoA <=> CoA + Acetoacetyl-CoA (R00238, EC 2.3.1.16). Catalysed by acetyl-CoA acyltransferase 1: NCER_101355.
  (6Z,9Z,12Z,15Z,18Z,21Z)-3-Oxotetracosahexaenoyl-CoA => (4Z,7Z,10Z,13Z,16Z,19Z)-Docosahexaenoyl-CoA. (4Z,7Z,10Z,13Z,16Z,19Z)-Docosahexaenoyl-CoA + Acetyl-CoA <=> CoA + (6Z,9Z,12Z,15Z,18Z,21Z)-3-Oxotetracosahexaenoyl-CoA (R07937, EC 2.3.1.16). Catalysed by acetyl-CoA acyltransferase 1: NCER_101355.
  (6Z,9Z,12Z,15Z,18Z)-3-Oxotetracosapentaenoyl-CoA => (4Z,7Z,10Z,13Z,16Z)-Docosapentaenoyl-CoA. (4Z,7Z,10Z,13Z,16Z)-Docosapentaenoyl-CoA + Acetyl-CoA <=> CoA + (6Z,9Z,12Z,15Z,18Z)-3-Oxotetracosapentaenoyl-CoA (R07953, EC 2.3.1.16). Catalysed by acetyl-CoA acyltransferase 1: NCER_101355.
  Hexadecanoic acid => Palmitoyl-CoA. ATP + Hexadecanoic acid + CoA <=> AMP + Palmitoyl-CoA + Diphosphate (R01280, EC 6.2.1.3). Catalysed by long-chain-fatty-acid---CoA ligase: NCER_101315.
  3-Hydroxyoctadecanoyl-CoA => (2E)-Octadecenoyl-CoA. 3-Hydroxyoctadecanoyl-CoA <=> (2E)-Octadecenoyl-CoA + H2O (R07760, EC 4.2.1.134). Catalysed by very-long-chain (3R)-3-hydroxyacyl-CoA dehydratase: NCER_101417.

The pathway described above: Fatty acid metabolism - Vairimorpha ceranae
KEGG pathway nce01212
Class: Pathway map

Modules complete in this genome
  beta-Oxidation, acyl-CoA synthesis (M00086)
